Cardiolipin Biosynthesis CL(20:3(11Z,14Z,17Z)/16:1(9Z)/20:3(11Z,14Z,17Z)/18:2(9Z,12Z)) (SMP0688638)

Organism: Rattus norvegicus
Category: Metabolite Pathway / Metabolic
Propagated by homology from SM

Description:
Cardiolipin (CL) is an important component of the inner mitochondrial membrane where it constitutes about 20% of the total lipid composition. It is essential for the optimal function of numerous enzymes that are involved in mitochondrial energy metabolism (Wikipedia). Cardiolipin biosynthesis occurs mainly in the mitochondria, but there also exists an alternative synthesis route for CDP-diacylglycerol that takes place in the endoplasmic reticulum. This second route may supplement this pathway. All membrane-localized enzymes are coloured dark green in the image. First, dihydroxyacetone phosphate (or glycerone phosphate) from glycolysis is used by the cytosolic enzyme glycerol-3-phosphate dehydrogenase [NAD(+)] to synthesize sn-glycerol 3-phosphate. Second, the mitochondrial outer membrane enzyme glycerol-3-phosphate acyltransferase esterifies an acyl-group to the sn-1 position of sn-glycerol 3-phosphate to form 1-acyl-sn-glycerol 3-phosphate (lysophosphatidic acid or LPA). Third, the enzyme 1-acyl-sn-glycerol-3-phosphate acyltransferase converts LPA into phosphatidic acid (PA or 1,2-diacyl-sn-glycerol 3-phosphate) by esterifying an acyl-group to the sn-2 position of the glycerol backbone. PA is then transferred to the inner mitochondrial membrane to continue cardiolipin synthesis. Fourth, magnesium-dependent phosphatidate cytidylyltransferase catalyzes the conversion of PA into CDP-diacylglycerol. Fifth, CDP-diacylglycerol--glycerol-3-phosphate 3-phosphatidyltransferase synthesizes phosphatidylglycerophosphate (PGP). Sixth, phosphatidylglycerophosphatase and protein-tyrosine phosphatase dephosphorylates PGP to form phosphatidylglycerol (PG). Last, cardiolipin synthase catalyzes the synthesis of cardiolipin by transferring a phosphatidyl group from a second CDP-diacylglycerol to PG. It requires a divalent metal cation cofactor.

References:
PMID 15057822, PMID 22673903, PMID 15489334, PMID 15632090